A KEGG organism pathway
Organism: Streptacidiphilus sp. PB12-B1b (Prokaryotes > Bacteria > Actinomycetota > Kitasatosporales)
Genes are placed on KEGG's reference pathway by orthology. The organism may not use every step.
Only part of this genome's gene assignments is listed here.

Genes:
* dnaE (GXW83_09440): DNA polymerase III subunit alpha [K02337; EC 2.7.7.7]

The pathway described above: DNA replication - Streptacidiphilus sp. PB12-B1b
KEGG pathway stpz03030
Class: Genetic Information Processing > Replication and repair
